AGORA2 Escherichia coli 2 3916: Tetrahydrobiopterin metabolism
Organism: Escherichia coli 2 3916
3 reactions and 2 genes.

reaction | equation | compartment | EC | gene rule | PMID
DHPR: 6, 7-Dihydropteridine Reductase | 6,7-dihydrobiopterin + H+ + NADH => NAD+ + 5,6,7,8-tetrahydrobiopterin | cytosol | 1.5.1.34 | EC23916_RS08370 | -
GTPCI: GTP Cyclohydrolase I | GTP + H2O => 7,8-dihydroneopterin 3-triphosphate(4-) + Formate + H+ | cytosol | 3.5.4.16 | 869688.5.560_1.peg | -
r0398: NADPH:6, 7-Dihydropteridine Oxidoreductase Ec:1.5.1.34 | 6,7-dihydrobiopterin + H+ + NADPH => NADP+ + 5,6,7,8-tetrahydrobiopterin | cytosol | - | EC23916_RS08370 | -

Genes: EC23916_RS08370, 869688.5.560_1.peg